One subsystem of Path2Models BMID000000140985, a genome-scale metabolic model of Sorangium cellulosum (strain So ce56): 10 reactions and 16 genes.
The model assigns no subsystems; reactions are grouped by the KEGG pathway of their KEGG reaction, so a group may be only a fragment of its pathway. Arrows are two-way because the pipeline did not curate directions.

1. ATP:(R)-glycerate 3-phosphotransferase, EC 2.7.1.31
   H(+) + 3-phospho-D-glycerate + ADP ⇌ D-glycerate + ATP  (intracellular)
   Genes: sce3558

2. D-Glyceraldehyde:NAD+ oxidoreductase, EC 1.2.1.3
   H2O + D-glyceraldehyde + NAD(+) ⇌ 2 H(+) + NADH(2-) + D-glycerate  (intracellular)
   Genes: sce2550 or sce5007 or sce9189

3. triacylglycerol acylhydrolase, EC 3.1.1.3, 3.1.1.34, 3.1.1.79
   H2O + a triacylglycerol ⇌ H(+) + 1,2-diacyl-sn-glycerol + fatty acid anion  (intracellular)
   Genes: sce3470 or sce6266

4. 1,2-diacyl-sn-glycerol acylhydrolase, EC 3.1.1.-, 3.1.1.3, 3.1.1.79
   H2O + 1,2-diacyl-sn-glycerol ⇌ H(+) + a monoacylglycerol + fatty acid anion  (intracellular)
   Genes: sce3470 or sce6266

5. acyl-CoA:1,2-diacyl-sn-glycerol O-acyltransferase, EC 2.3.1.20
   CoA + a triacylglycerol ⇌ acyl-CoA + 1,2-diacyl-sn-glycerol  (intracellular)
   Genes: sce3470 or sce6266

6. acyl-CoA:1-acyl-sn-glycerol-3-phosphate 2-O-acyltransferase, EC 2.3.1.51
   a 1,2-diacylglycerol-3-phosphate + CoA ⇌ 1-acyl-sn-glycerol 3-phosphate + acyl-CoA  (intracellular)
   Genes: sce0045 or sce0530 or sce3018 or sce3432 or sce4359

7. acyl-CoA:sn-glycerol-3-phosphate 1-O-acyltransferase, EC 2.3.1.15
   CoA + 1-acyl-sn-glycerol 3-phosphate ⇌ acyl-CoA + sn-glycerol 3-phosphate(2-)  (intracellular)
   Genes: sce5504 or sce7996

8. ATP:glycerol 3-phosphotransferase, EC 2.7.1.30
   H(+) + sn-glycerol 3-phosphate(2-) + ADP ⇌ ATP + alditol  (intracellular)
   Genes: sce7617

9. sn-glycerol-3-phosphate phosphohydrolase, EC 3.1.3.21
   H2O + sn-glycerol 3-phosphate(2-) ⇌ alditol + phosphate  (intracellular)
   Genes: sce7617

10. ATP:glycerone phosphotransferase, EC 2.7.1.29
   H(+) + ADP + glycerone phosphate ⇌ ATP + glycerone  (intracellular)
   Genes: sce2490 or sce2491

Genes: sce3558, sce3470, sce6266, sce0045, sce0530, sce3018, sce3432, sce4359, sce5504, sce7996, sce2490, sce2491, sce7617, sce2550, sce5007, sce9189

Subsystem: Glycerolipid metabolism